Cardiolipin Biosynthesis CL(8:0/11:0/15:0/22:0) (SMP0304593)

Organism: Mus musculus
Category: Metabolite Pathway / Metabolic

Summary:
Cardiolipin (CL) is an important component of the inner mitochondrial membrane where it constitutes about 20% of the total lipid composition. It is essential for the optimal function of numerous enzymes that are involved in mitochondrial energy metabolism (Wikipedia). Cardiolipin biosynthesis occurs mainly in the mitochondria, but there also exists an alternative synthesis route for CDP-diacylglycerol that takes place in the endoplasmic reticulum. This second route may supplement this pathway. All membrane-localized enzymes are coloured dark green in the image. First, dihydroxyacetone phosphate (or glycerone phosphate) from glycolysis is used by the cytosolic enzyme glycerol-3-phosphate dehydrogenase [NAD(+)] to synthesize sn-glycerol 3-phosphate. Second, the mitochondrial outer membrane enzyme glycerol-3-phosphate acyltransferase esterifies an acyl-group to the sn-1 position of sn-glycerol 3-phosphate to form 1-acyl-sn-glycerol 3-phosphate (lysophosphatidic acid or LPA). Third, the enzyme 1-acyl-sn-glycerol-3-phosphate acyltransferase converts LPA into phosphatidic acid (PA or 1,2-diacyl-sn-glycerol 3-phosphate) by esterifying an acyl-group to the sn-2 position of the glycerol backbone. PA is then transferred to the inner mitochondrial membrane to continue cardiolipin synthesis. Fourth, magnesium-dependent phosphatidate cytidylyltransferase catalyzes the conversion of PA into CDP-diacylglycerol. Fifth, CDP-diacylglycerol--glycerol-3-phosphate 3-phosphatidyltransferase synthesizes phosphatidylglycerophosphate (PGP). Sixth, phosphatidylglycerophosphatase and protein-tyrosine phosphatase dephosphorylates PGP to form phosphatidylglycerol (PG). Last, cardiolipin synthase catalyzes the synthesis of cardiolipin by transferring a phosphatidyl group from a second CDP-diacylglycerol to PG. It requires a divalent metal cation cofactor.

References:
PMID 3027100, PMID 3755721, PMID 3015943, PMID 1721057, PMID 16682971, PMID 16141072